A KEGG organism pathway
Organism: Caproicibacterium amylolyticum (Prokaryotes > Bacteria > Clostridia > Caproicibacterium)
Projected from a reference pathway through KEGG orthologs, so not all of it need apply to this organism.

Reaction sequence 1
(1) Pyruvate => (S)-2-Acetolactate. (S)-2-Acetolactate + CO2 <=> 2 Pyruvate (R00226, EC 2.2.1.6). Catalysed by acetolactate synthase I/II/III large subunit: ilvB (H6X83_01115), ilvB (H6X83_13905); acetolactate synthase I/III small subunit: ilvN (H6X83_01120), ilvN (H6X83_13910).
(2) (S)-2-Acetolactate <=> 3-Hydroxy-3-methyl-2-oxobutanoic acid (R05071, EC 1.1.1.86). Catalysed by ketol-acid reductoisomerase: ilvC (H6X83_13915).
(3) 3-Hydroxy-3-methyl-2-oxobutanoic acid => (R)-2,3-Dihydroxy-3-methylbutanoate. (R)-2,3-Dihydroxy-3-methylbutanoate + NADP+ <=> 3-Hydroxy-3-methyl-2-oxobutanoic acid + NADPH + H+ (R04440, EC 1.1.1.86). Catalysed by ketol-acid reductoisomerase: ilvC.
- Alternative to steps 2-3: (S)-2-Acetolactate => (R)-2,3-Dihydroxy-3-methylbutanoate. (R)-2,3-Dihydroxy-3-methylbutanoate + NADP+ <=> (S)-2-Acetolactate + NADPH + H+ (R04439, EC 1.1.1.86). Catalysed by ketol-acid reductoisomerase: ilvC.
(4) (R)-2,3-Dihydroxy-3-methylbutanoate => 3-Methyl-2-oxobutanoic acid. (R)-2,3-Dihydroxy-3-methylbutanoate <=> 3-Methyl-2-oxobutanoic acid + H2O (R04441, EC 4.2.1.9). Catalysed by dihydroxy-acid dehydratase: ilvD (H6X83_07150).
(5) 3-Methyl-2-oxobutanoic acid <=> L-Valine. L-Valine + 2-Oxoglutarate <=> 3-Methyl-2-oxobutanoic acid + L-Glutamate (R01214, EC 2.6.1.42). Catalysed by branched-chain amino acid aminotransferase: H6X83_08870.
(6) New starting compound: 2-Oxobutanoate => (S)-2-Aceto-2-hydroxybutanoate. Pyruvate + 2-Oxobutanoate <=> (S)-2-Aceto-2-hydroxybutanoate + CO2 (R08648, EC 2.2.1.6). Catalysed by acetolactate synthase I/II/III large subunit: ilvB; acetolactate synthase I/III small subunit: ilvN.
(7) (S)-2-Aceto-2-hydroxybutanoate <=> (R)-3-Hydroxy-3-methyl-2-oxopentanoate (R05069, EC 1.1.1.86). Catalysed by ketol-acid reductoisomerase: ilvC.
(8) (R)-3-Hydroxy-3-methyl-2-oxopentanoate => (R)-2,3-Dihydroxy-3-methylpentanoate. (R)-2,3-Dihydroxy-3-methylpentanoate + NADP+ <=> (R)-3-Hydroxy-3-methyl-2-oxopentanoate + NADPH + H+ (R05068, EC 1.1.1.86). Catalysed by ketol-acid reductoisomerase: ilvC.
(9) (R)-2,3-Dihydroxy-3-methylpentanoate => (S)-3-Methyl-2-oxopentanoic acid. (R)-2,3-Dihydroxy-3-methylpentanoate <=> (S)-3-Methyl-2-oxopentanoic acid + H2O (R05070, EC 4.2.1.9). Catalysed by dihydroxy-acid dehydratase: ilvD.
(10) (S)-3-Methyl-2-oxopentanoic acid <=> L-Isoleucine. L-Isoleucine + 2-Oxoglutarate <=> (S)-3-Methyl-2-oxopentanoic acid + L-Glutamate (R02199, EC 2.6.1.42). Catalysed by branched-chain amino acid aminotransferase: H6X83_08870.

Reaction sequence 2
(1) Oxaloacetate + Acetyl-CoA => Citrate. Citrate + CoA <=> Acetyl-CoA + H2O + Oxaloacetate (R00351, EC 2.3.3.1). Catalysed by citrate synthase: H6X83_00910, H6X83_09285.
(2) Citrate => Isocitrate. Citrate <=> cis-Aconitate + H2O (R01325, EC 4.2.1.3). Catalysed by aconitate hydratase: H6X83_07635. Then: Isocitrate <=> cis-Aconitate + H2O (R01900, EC 4.2.1.3). Catalysed by aconitate hydratase: H6X83_07635. Alternatively: Citrate <=> Isocitrate (R01324, EC 4.2.1.3). Catalysed by aconitate hydratase: H6X83_07635.
(3) Isocitrate => 2-Oxoglutarate. Isocitrate + NADP+ <=> Oxalosuccinate + NADPH + H+ (R01899, EC 1.1.1.42). Catalysed by isocitrate dehydrogenase: H6X83_07645. Then: Oxalosuccinate <=> 2-Oxoglutarate + CO2 (R00268, EC 1.1.1.42). Catalysed by isocitrate dehydrogenase: H6X83_07645. Alternatively: Isocitrate + NADP+ <=> 2-Oxoglutarate + CO2 + NADPH + H+ (R00267, EC 1.1.1.42). Catalysed by isocitrate dehydrogenase: H6X83_07645.

Reaction sequence 3
(1) L-Glutamate => N-Acetyl-L-glutamate. Acetyl-CoA + L-Glutamate <=> CoA + N-Acetyl-L-glutamate (R00259, EC 2.3.1.1). Catalysed by glutamate N-acetyltransferase / amino-acid N-acetyltransferase: argJ (H6X83_13615); N-acetylglutamate synthase: H6X83_13350.
(2) N-Acetyl-L-glutamate => N-Acetyl-L-glutamate 5-phosphate. ATP + N-Acetyl-L-glutamate <=> ADP + N-Acetyl-L-glutamate 5-phosphate (R02649, EC 2.7.2.8). Catalysed by acetylglutamate kinase: argB (H6X83_13610).
(3) N-Acetyl-L-glutamate 5-phosphate => N-Acetyl-L-glutamate 5-semialdehyde. N-Acetyl-L-glutamate 5-semialdehyde + Orthophosphate + NADP+ <=> N-Acetyl-L-glutamate 5-phosphate + NADPH + H+ (R03443, EC 1.2.1.38). Catalysed by N-acetyl-gamma-glutamyl-phosphate reductase: H6X83_13620.
(4) N-Acetyl-L-glutamate 5-semialdehyde => N-Acetylornithine. N-Acetylornithine + 2-Oxoglutarate <=> N-Acetyl-L-glutamate 5-semialdehyde + L-Glutamate (R02283, EC 2.6.1.11). Catalysed by acetylornithine/N-succinyldiaminopimelate aminotransferase: H6X83_13605.
(5) N-Acetylornithine => L-Ornithine. N-Acetylornithine + L-Glutamate <=> L-Ornithine + N-Acetyl-L-glutamate (R02282, EC 2.3.1.35). Catalysed by glutamate N-acetyltransferase / amino-acid N-acetyltransferase: argJ.

Reaction sequence 4
(1) 3-Methyl-2-oxobutanoic acid + Acetyl-CoA => alpha-Isopropylmalate. alpha-Isopropylmalate + CoA <=> Acetyl-CoA + 3-Methyl-2-oxobutanoic acid + H2O (R01213, EC 2.3.3.13). Catalysed by 2-isopropylmalate synthase: leuA (H6X83_00965).
(2) alpha-Isopropylmalate => (2R,3S)-3-Isopropylmalate. alpha-Isopropylmalate <=> 2-Isopropylmaleate + H2O (R03968, EC 4.2.1.33). Catalysed by 3-isopropylmalate/(R)-2-methylmalate dehydratase large subunit: leuC (H6X83_13755); 3-isopropylmalate/(R)-2-methylmalate dehydratase small subunit: leuD (H6X83_13750). Then: (2R,3S)-3-Isopropylmalate <=> 2-Isopropylmaleate + H2O (R04001, EC 4.2.1.33). Catalysed by 3-isopropylmalate/(R)-2-methylmalate dehydratase large subunit: leuC; 3-isopropylmalate/(R)-2-methylmalate dehydratase small subunit: leuD.
(3) (2R,3S)-3-Isopropylmalate => 4-Methyl-2-oxopentanoate. (2R,3S)-3-Isopropylmalate + NAD+ <=> (2S)-2-Isopropyl-3-oxosuccinate + NADH + H+ (R04426, EC 1.1.1.85). Catalysed by 3-isopropylmalate dehydrogenase: leuB (H6X83_00970). Then: 4-Methyl-2-oxopentanoate + CO2 <=> (2S)-2-Isopropyl-3-oxosuccinate (R01652). Non-enzymatic.

Reaction sequence 5 (genes listed for only part of it)
(1) Pyruvate => (R)-2-Methylmalate. Reaction R07399. No gene is listed for this step.
(2) (R)-2-Methylmalate => 2-Methylmaleate. (R)-2-Methylmalate <=> 2-Methylmaleate + H2O (R03896, EC 4.2.1.35). Catalysed by 3-isopropylmalate/(R)-2-methylmalate dehydratase large subunit: leuC; 3-isopropylmalate/(R)-2-methylmalate dehydratase small subunit: leuD.
(3) 2-Methylmaleate => D-erythro-3-Methylmalate. 2-Methylmaleate + H2O <=> D-erythro-3-Methylmalate (R03898, EC 4.2.1.35). Catalysed by 3-isopropylmalate/(R)-2-methylmalate dehydratase large subunit: leuC; 3-isopropylmalate/(R)-2-methylmalate dehydratase small subunit: leuD.
(4) D-erythro-3-Methylmalate => 2-Oxobutanoate. 2-Oxobutanoate + CO2 + NADH + H+ <=> D-erythro-3-Methylmalate + NAD+ (R00994, EC 1.1.1.85). Catalysed by 3-isopropylmalate dehydrogenase: leuB.

Further reactions
- L-Aspartate => 4-Phospho-L-aspartate. ATP + L-Aspartate <=> ADP + 4-Phospho-L-aspartate (R00480, EC 2.7.2.4). Catalysed by aspartate kinase: H6X83_05495.
- 4-Phospho-L-aspartate => L-Aspartate 4-semialdehyde. L-Aspartate 4-semialdehyde + Orthophosphate + NADP+ <=> 4-Phospho-L-aspartate + NADPH + H+ (R02291, EC 1.2.1.11). Catalysed by aspartate-semialdehyde dehydrogenase: asd (H6X83_06730).
- 2-Oxoadipate <=> L-2-Aminoadipate. L-2-Aminoadipate + 2-Oxoglutarate <=> 2-Oxoadipate + L-Glutamate (R01939, EC 2.6.1.39). Catalysed by 2-aminoadipate transaminase: H6X83_01620.
- Pyruvate => Acetyl-CoA. 2 Reduced ferredoxin + Acetyl-CoA + CO2 + 2 H+ <=> 2 Oxidized ferredoxin + Pyruvate + CoA (R01196, EC 1.2.7.1). Catalysed by pyruvate-ferredoxin/flavodoxin oxidoreductase: nifJ (H6X83_00820).
- Pyruvate => Acetyl-CoA. Pyruvate + CoA + Oxidized flavodoxin <=> Acetyl-CoA + CO2 + Reduced flavodoxin (R10866, EC 1.2.8.1). Catalysed by pyruvate-ferredoxin/flavodoxin oxidoreductase: nifJ.
- 2-Oxobutanoate <=> (S)-2-Aminobutanoate. (S)-2-Aminobutanoate + 2-Oxoglutarate <=> 2-Oxobutanoate + L-Glutamate (R10991, EC 2.6.1.42). Catalysed by branched-chain amino acid aminotransferase: H6X83_08870.
- alpha-Isopropylmalate => (2R,3S)-3-Isopropylmalate. (2R,3S)-3-Isopropylmalate <=> alpha-Isopropylmalate (R10170, EC 4.2.1.33). Catalysed by 3-isopropylmalate/(R)-2-methylmalate dehydratase large subunit: leuC; 3-isopropylmalate/(R)-2-methylmalate dehydratase small subunit: leuD.
- (2R,3S)-3-Isopropylmalate => 4-Methyl-2-oxopentanoate. (2R,3S)-3-Isopropylmalate + NAD+ <=> 4-Methyl-2-oxopentanoate + CO2 + NADH + H+ (R10052, EC 1.1.1.85). Catalysed by 3-isopropylmalate dehydrogenase: leuB.
- 4-Methyl-2-oxopentanoate <=> L-Leucine. L-Leucine + 2-Oxoglutarate <=> 4-Methyl-2-oxopentanoate + L-Glutamate (R01090, EC 2.6.1.42). Catalysed by branched-chain amino acid aminotransferase: H6X83_08870.
- L-Alanine <=> Pyruvate. L-Alanine + Glyoxylate <=> Pyruvate + Glycine (R00369, EC 2.6.1.-). Catalysed by 2-aminoadipate transaminase: H6X83_01620.
- 2-(2'-Methylthio)ethylmalic acid <=> 3-(2'-Methylthio)ethylmalic acid (R08620, EC 4.2.1.170). Catalysed by 3-isopropylmalate/(R)-2-methylmalate dehydratase large subunit: leuC.
- Links 2-Oxo-5-methylthiopentanoic acid and Homomethionine. 2-Oxo-5-methylthiopentanoic acid + L-Amino acid <=> Homomethionine + 2-Oxo acid (R08622, EC 2.6.1.-). Catalysed by branched-chain amino acid aminotransferase: H6X83_08870.
- 2-(3'-Methylthio)propylmalic acid <=> 3-(3'-Methylthio)propylmalic acid (R08624, EC 4.2.1.170). Catalysed by 3-isopropylmalate/(R)-2-methylmalate dehydratase large subunit: leuC.
- Links 2-Oxo-6-methylthiohexanoic acid and Dihomomethionine. 2-Oxo-6-methylthiohexanoic acid + L-Amino acid <=> Dihomomethionine + 2-Oxo acid (R08626, EC 2.6.1.-). Catalysed by branched-chain amino acid aminotransferase: H6X83_08870.
- 2-(4'-Methylthio)butylmalic acid <=> 3-(4'-Methylthio)butylmalic acid (R08628, EC 4.2.1.170). Catalysed by 3-isopropylmalate/(R)-2-methylmalate dehydratase large subunit: leuC.
- 2-(5'-Methylthio)pentylmalic acid <=> 3-(5'-Methylthio)pentylmalic acid (R08634, EC 4.2.1.170). Catalysed by 3-isopropylmalate/(R)-2-methylmalate dehydratase large subunit: leuC.
- 2-(6'-Methylthio)hexylmalic acid <=> 3-(6'-Methylthio)hexylmalic acid (R08641, EC 4.2.1.170). Catalysed by 3-isopropylmalate/(R)-2-methylmalate dehydratase large subunit: leuC.
- 2-(7'-Methylthio)heptylmalic acid <=> 3-(7'-Methylthio)heptylmalic acid (R08645, EC 4.2.1.170). Catalysed by 3-isopropylmalate/(R)-2-methylmalate dehydratase large subunit: leuC.

This pathway is 2-Oxocarboxylic acid metabolism - Caproicibacterium amylolyticum.
KEGG pathway caml01210
Class: Pathway map

2-Oxocarboxylic acids, also called 2-oxo acids and alpha-keto acids, are the most elementary set of metabolites that includes pyruvate (2-oxopropanoate), 2-oxobutanoate, oxaloacetate (2-oxosuccinate) and 2-oxoglutarate. This diagram illustrates the architecture of chain extension and modification reaction modules for 2-oxocarboxylic acids. The chain extension module RM001 is a tricarboxylic pathway where acetyl-CoA derived carbon is used to extend the chain length by one. The chain modification modules RM002 (including RM032) and RM033, together with a reductive amination step (RC00006 or RC00036), generate basic and branched-chain amino acids, respectively. The modification module RM030 is used in the biosynthesis of glucosinolates, a class of plant secondary metabolites, for conversion to oxime followed by addition of thio-glucose moiety. Furthermore, the chain extension from 2-oxoadipate to 2-oxosuberate is followed by coenzyme B biosynthesis in methonogenic archaea.

Modules complete in this genome
- Valine/isoleucine biosynthesis, pyruvate => valine / 2-oxobutanoate => isoleucine (M00019)
- Ornithine biosynthesis, glutamate => ornithine (M00028)
- Citrate cycle, first carbon oxidation, oxaloacetate => 2-oxoglutarate (M00010)
- Leucine biosynthesis, 2-oxoisovalerate => 2-oxoisocaproate (M00432)
- Pyruvate oxidation, pyruvate => acetyl-CoA (M00307)
